SRR22360841_bin.2 (ParkinsonLab/Chicken_microbiome), a genome-scale metabolic model of an organism or community that the file does not name: subsystems with one or two reactions (part 2 of 2)

p-cymene degradation to p-cumate
- H2O + NAD + Benzaldehyde <=> 2 H+ + NADH + Benzoate in the cytosol. Benzaldehyde:NAD+ oxidoreductase (EC 1.2.1.28), encoded by k141_718_30_1292.
- H2O + NAD + Protocatechuatealdehyde <=> 2 H+ + NADH + Homoprotocatechuate in the cytosol. 3,4-Dihydroxyphenylacetaldehyde:NAD+ oxidoreductase (EC 1.2.1.3, 1.1.1.70), encoded by k141_718_18_1358.

(-)-dehydrodiconiferyl alcohol degradation
- H2O + NAD + Benzaldehyde <=> 2 H+ + NADH + Benzoate in the cytosol. Benzaldehyde:NAD+ oxidoreductase (EC 1.2.1.28), encoded by k141_718_30_1292.
- H2O + NAD + Protocatechuatealdehyde <=> 2 H+ + NADH + Homoprotocatechuate in the cytosol. 3,4-Dihydroxyphenylacetaldehyde:NAD+ oxidoreductase (EC 1.2.1.3, 1.1.1.70), encoded by k141_718_18_1358.

aminopropanol phosphate biosynthesis II
- NAD + L-Threonine => H+ + NADH + L-2-Amino-acetoacetate in the cytosol. L-Threonine:NAD+ oxidoreductase (EC 1.1.1.103), encoded by k141_20577_1204_2070.

L-threonine degradation II
- NAD + L-Threonine => H+ + NADH + L-2-Amino-acetoacetate in the cytosol. L-Threonine:NAD+ oxidoreductase (EC 1.1.1.103), encoded by k141_20577_1204_2070.

L-threonine biosynthesis
- H2O + O-Phospho-L-homoserine <=> Phosphate + L-Threonine in the cytosol. O-phospho-L-homoserine phosphate-lyase (adding water;L-threonine-forming) (EC 4.2.3.1), encoded by k141_18793_2504_1071.
- H2O + 4-(Phosphonooxy)-threonine <=> Phosphate + 4-Hydroxy-L-threonine in the cytosol. O-Phospho-4-hydroxy-L-threonine phospho-lyase (adding water) (EC 4.2.3.1), encoded by k141_18793_2504_1071.

THRBIOSYN-GS
- H2O + O-Phospho-L-homoserine <=> Phosphate + L-Threonine in the cytosol. O-phospho-L-homoserine phosphate-lyase (adding water;L-threonine-forming) (EC 4.2.3.1), encoded by k141_18793_2504_1071.
- H2O + 4-(Phosphonooxy)-threonine <=> Phosphate + 4-Hydroxy-L-threonine in the cytosol. O-Phospho-4-hydroxy-L-threonine phospho-lyase (adding water) (EC 4.2.3.1), encoded by k141_18793_2504_1071.

UDP-beta-L-arabinose biosynthesis I (from UDP-alpha-D-xylose)
- UDP-L-arabinose <=> UDP-xylose in the cytosol. UDP-L-arabinose 4-epimerase (EC 5.1.3.5), encoded by k141_12714_1627_2625.

formaldehyde assimilation I (serine pathway)
- 2-Phospho-D-glycerate <=> 3-Phosphoglycerate in the cytosol. 2-Phospho-D-glycerate 2,3-phosphomutase (EC 5.4.2.12), no gene assigned.

photorespiration II
- 2-Phospho-D-glycerate <=> 3-Phosphoglycerate in the cytosol. 2-Phospho-D-glycerate 2,3-phosphomutase (EC 5.4.2.12), no gene assigned.

D-galacturonate degradation I
- ATP + 2-keto-3-deoxygluconate => H+ + ADP + 2-Keto-3-deoxy-6-phosphogluconate in the cytosol. ATP:2-dehydro-3-deoxy-D-gluconate 6-phosphotransferase (EC 2.7.1.178, 2.7.1.45), encoded by k141_9496_322_1149.
- ATP + 2-keto-3-deoxygluconate => H+ + ADP + 2-Dehydro-3-deoxy-D-galactonate 6-phosphate in the cytosol. ATP:2-dehydro-3-deoxy-D-gluconate 6-phosphotransferase (EC 2.7.1.178, 2.7.1.45), encoded by k141_9496_322_1149.

4-deoxy-L-threo-hex-4-enopyranuronate degradation
- ATP + 2-keto-3-deoxygluconate => H+ + ADP + 2-Keto-3-deoxy-6-phosphogluconate in the cytosol. ATP:2-dehydro-3-deoxy-D-gluconate 6-phosphotransferase (EC 2.7.1.178, 2.7.1.45), encoded by k141_9496_322_1149.
- ATP + 2-keto-3-deoxygluconate => H+ + ADP + 2-Dehydro-3-deoxy-D-galactonate 6-phosphate in the cytosol. ATP:2-dehydro-3-deoxy-D-gluconate 6-phosphotransferase (EC 2.7.1.178, 2.7.1.45), encoded by k141_9496_322_1149.

alginate degradation
- ATP + 2-keto-3-deoxygluconate => H+ + ADP + 2-Keto-3-deoxy-6-phosphogluconate in the cytosol. ATP:2-dehydro-3-deoxy-D-gluconate 6-phosphotransferase (EC 2.7.1.178, 2.7.1.45), encoded by k141_9496_322_1149.
- ATP + 2-keto-3-deoxygluconate => H+ + ADP + 2-Dehydro-3-deoxy-D-galactonate 6-phosphate in the cytosol. ATP:2-dehydro-3-deoxy-D-gluconate 6-phosphotransferase (EC 2.7.1.178, 2.7.1.45), encoded by k141_9496_322_1149.

D-fructuronate degradation
- ATP + 2-keto-3-deoxygluconate => H+ + ADP + 2-Keto-3-deoxy-6-phosphogluconate in the cytosol. ATP:2-dehydro-3-deoxy-D-gluconate 6-phosphotransferase (EC 2.7.1.178, 2.7.1.45), encoded by k141_9496_322_1149.
- ATP + 2-keto-3-deoxygluconate => H+ + ADP + 2-Dehydro-3-deoxy-D-galactonate 6-phosphate in the cytosol. ATP:2-dehydro-3-deoxy-D-gluconate 6-phosphotransferase (EC 2.7.1.178, 2.7.1.45), encoded by k141_9496_322_1149.

3,6-anhydro-alpha-L-galactopyranose degradation
- ATP + 2-keto-3-deoxygluconate => H+ + ADP + 2-Keto-3-deoxy-6-phosphogluconate in the cytosol. ATP:2-dehydro-3-deoxy-D-gluconate 6-phosphotransferase (EC 2.7.1.178, 2.7.1.45), encoded by k141_9496_322_1149.
- ATP + 2-keto-3-deoxygluconate => H+ + ADP + 2-Dehydro-3-deoxy-D-galactonate 6-phosphate in the cytosol. ATP:2-dehydro-3-deoxy-D-gluconate 6-phosphotransferase (EC 2.7.1.178, 2.7.1.45), encoded by k141_9496_322_1149.

purine deoxyribonucleosides salvage
- ATP + H+ + dAMP <=> ADP + dADP in the cytosol. ATP:dAMP phosphotransferase (EC 2.7.4.3), encoded by k141_15432_2875_2273 or k141_4598_1238_609.

tetrahydrofolate salvage from 5,10-methenyltetrahydrofolate
- H2O + 5-10-Methenyltetrahydrofolate <=> H+ + 10-Formyltetrahydrofolate in the cytosol. 5,10-Methenyltetrahydrofolate 5-hydrolase(decyclizing) (EC 3.5.4.9), encoded by k141_13793_2_733.

pyrimidine deoxyribonucleotides biosynthesis from CTP
- H2O + H+ + dCMP => NH3 + dUMP in the cytosol. dCMP aminohydrolase (EC 3.5.4.12), encoded by k141_10561_881_444.
- H2O + H+ + CMP => UMP + NH3 in the cytosol. dCMP deaminase (CMP) (EC 3.5.4.12), encoded by k141_10561_881_444.

chorismate biosynthesis from 3-dehydroquinate
- Phosphoenolpyruvate + 3-phosphoshikimate <=> Phosphate + 5-O--1-Carboxyvinyl-3-phosphoshikimate in the cytosol. Phosphoenolpyruvate:3-phosphoshikimate 5-O-(1-carboxyvinyl)-transferase (EC 2.5.1.19), encoded by k141_21100_72_1301.
- 5-O--1-Carboxyvinyl-3-phosphoshikimate => Phosphate + Chorismate in the cytosol. 5-O-(1-Carboxyvinyl)-3-phosphoshikimate phosphate-lyase (chorismate-forming) (EC 4.2.3.5, 4.6.1.4), encoded by k141_21125_1228_386.

L-tyrosine biosynthesis II
- Oxaloacetate + Pretyrosine <=> L-Aspartate + Prephenate in the cytosol. L-arogenate:2-oxoglutarate aminotransferase (EC 2.6.1.78), encoded by k141_21096_9_911.

L-phenylalanine biosynthesis II
- Oxaloacetate + Pretyrosine <=> L-Aspartate + Prephenate in the cytosol. L-arogenate:2-oxoglutarate aminotransferase (EC 2.6.1.78), encoded by k141_21096_9_911.

L-tyrosine biosynthesis III
- Oxaloacetate + Pretyrosine <=> L-Aspartate + Prephenate in the cytosol. L-arogenate:2-oxoglutarate aminotransferase (EC 2.6.1.78), encoded by k141_21096_9_911.

L-rhamnose degradation I
- L-Xylulose 1-phosphate <=> Glycerone-phosphate + Glycolaldehyde in the cytosol. L-xylulose 1-phosphate glycolaldehyde-lyase (glycerone-phosphate-forming) (EC 4.1.2.19), encoded by k141_20577_252_1082.
- L-Rhamnulose 1-phosphate <=> Glycerone-phosphate + L-Lactaldehyde in the cytosol. L-Rhamnulose-1-phosphate lactaldehyde-lyase (EC 4.1.2.19), encoded by k141_20577_252_1082.

pyrimidine ribonucleosides degradation
- Phosphate + Uridine <=> Uracil + Ribose 1-phosphate in the cytosol. Uridine:phosphate alpha-D-ribosyltransferase (EC 2.4.2.2, 2.4.2.3), encoded by k141_11338_809_1999.
- Ribose 1-phosphate + 5-FU <=> Phosphate + 5-Fluorouridine in the cytosol. 5-fluorouridine:phosphate alpha-D-ribosyltransferase (EC 2.4.2.2, 2.4.2.3), encoded by k141_11338_809_1999.

peptidoglycan recycling I
- D-Glucosamine1-phosphate <=> D-Glucosamine phosphate in the cytosol. D-Glucosamine 1-phosphate 1,6-phosphomutase (EC 5.4.2.10), encoded by k141_4600_458_1672.

CMP-legionaminate biosynthesis I
- D-Glucosamine1-phosphate <=> D-Glucosamine phosphate in the cytosol. D-Glucosamine 1-phosphate 1,6-phosphomutase (EC 5.4.2.10), encoded by k141_4600_458_1672.

UDP-N-acetyl-D-glucosamine biosynthesis I
- D-Glucosamine1-phosphate <=> D-Glucosamine phosphate in the cytosol. D-Glucosamine 1-phosphate 1,6-phosphomutase (EC 5.4.2.10), encoded by k141_4600_458_1672.

D-arabinose degradation I
- L-Fuculose1-phosphate <=> Glycerone-phosphate + L-Lactaldehyde in the cytosol. L-Fuculose-1-phosphate lactaldehyde-lyase (EC 4.1.2.17), encoded by k141_7965_989_333.

fucose degradation
- L-Fuculose1-phosphate <=> Glycerone-phosphate + L-Lactaldehyde in the cytosol. L-Fuculose-1-phosphate lactaldehyde-lyase (EC 4.1.2.17), encoded by k141_7965_989_333.

lactate biosynthesis (archaea)
- L-Fuculose1-phosphate <=> Glycerone-phosphate + L-Lactaldehyde in the cytosol. L-Fuculose-1-phosphate lactaldehyde-lyase (EC 4.1.2.17), encoded by k141_7965_989_333.

L-arginine biosynthesis II (acetyl cycle)
- 2-Oxoglutarate + N-Acetylornithine <=> L-Glutamate + 2-Acetamido-5-oxopentanoate in the cytosol. N2-Acetyl-L-ornithine:2-oxoglutarate aminotransferase (EC 2.6.1.11, 2.6.1.69), encoded by k141_22166_719_1882.

L-ornithine biosynthesis I
- 2-Oxoglutarate + N-Acetylornithine <=> L-Glutamate + 2-Acetamido-5-oxopentanoate in the cytosol. N2-Acetyl-L-ornithine:2-oxoglutarate aminotransferase (EC 2.6.1.11, 2.6.1.69), encoded by k141_22166_719_1882.

L-arginine biosynthesis III (via N-acetyl-L-citrulline)
- 2-Oxoglutarate + N-Acetylornithine <=> L-Glutamate + 2-Acetamido-5-oxopentanoate in the cytosol. N2-Acetyl-L-ornithine:2-oxoglutarate aminotransferase (EC 2.6.1.11, 2.6.1.69), encoded by k141_22166_719_1882.

glycerol degradation III
- H+ + NADH + Propanal <=> NAD + Optal in the cytosol. Propane-1,3-diol:NAD+ 1-oxidoreductase (EC 1.1.1.1), encoded by k141_9955_6_1184.

1,2-propanediol biosynthesis from lactate (engineered)
- NADP + 1,2-Propanediol <=> H+ + NADPH + Lactaldehyde in the cytosol. Propane-1,2-diol:NAD+ 1-oxidoreductase (EC 1.1.1.21, 1.1.1.139), encoded by k141_6732_899_123.
- NADP + (2S)-propane-1,2-diol <=> H+ + NADPH + L-Lactaldehyde in the cytosol. Propane-1,2-diol:NAD+ 1-oxidoreductase (EC 1.1.1.21, 1.1.1.139), encoded by k141_6732_899_123.

dTDP-L-rhamnose biosynthesis
- dTDPglucose => H2O + dTDP-4-oxo-6-deoxy-D-glucose in the cytosol. dTDPglucose 4,6-hydro-lyase (EC 4.2.1.46), encoded by k141_9896_2_763.

dTDP-D-forosamine biosynthesis
- dTDPglucose => H2O + dTDP-4-oxo-6-deoxy-D-glucose in the cytosol. dTDPglucose 4,6-hydro-lyase (EC 4.2.1.46), encoded by k141_9896_2_763.

dTDP-D-desosamine biosynthesis
- dTDPglucose => H2O + dTDP-4-oxo-6-deoxy-D-glucose in the cytosol. dTDPglucose 4,6-hydro-lyase (EC 4.2.1.46), encoded by k141_9896_2_763.

dTDP-3-acetamido-alpha-D-fucose biosynthesis
- dTDPglucose => H2O + dTDP-4-oxo-6-deoxy-D-glucose in the cytosol. dTDPglucose 4,6-hydro-lyase (EC 4.2.1.46), encoded by k141_9896_2_763.

dTDP-D-olivose, dTDP-D-oliose and dTDP-D-mycarose biosynthesis
- dTDPglucose => H2O + dTDP-4-oxo-6-deoxy-D-glucose in the cytosol. dTDPglucose 4,6-hydro-lyase (EC 4.2.1.46), encoded by k141_9896_2_763.

dTDP-L-olivose biosynthesis
- dTDPglucose => H2O + dTDP-4-oxo-6-deoxy-D-glucose in the cytosol. dTDPglucose 4,6-hydro-lyase (EC 4.2.1.46), encoded by k141_9896_2_763.

dTDP-L-mycarose biosynthesis
- dTDPglucose => H2O + dTDP-4-oxo-6-deoxy-D-glucose in the cytosol. dTDPglucose 4,6-hydro-lyase (EC 4.2.1.46), encoded by k141_9896_2_763.

dTDP-L-megosamine biosynthesis
- dTDPglucose => H2O + dTDP-4-oxo-6-deoxy-D-glucose in the cytosol. dTDPglucose 4,6-hydro-lyase (EC 4.2.1.46), encoded by k141_9896_2_763.

dTDP-4-O-demethyl-beta-L-noviose biosynthesis
- dTDPglucose => H2O + dTDP-4-oxo-6-deoxy-D-glucose in the cytosol. dTDPglucose 4,6-hydro-lyase (EC 4.2.1.46), encoded by k141_9896_2_763.

dTDP-D-beta-fucofuranose biosynthesis
- dTDPglucose => H2O + dTDP-4-oxo-6-deoxy-D-glucose in the cytosol. dTDPglucose 4,6-hydro-lyase (EC 4.2.1.46), encoded by k141_9896_2_763.

dTDP-N-acetylthomosamine biosynthesis
- dTDPglucose => H2O + dTDP-4-oxo-6-deoxy-D-glucose in the cytosol. dTDPglucose 4,6-hydro-lyase (EC 4.2.1.46), encoded by k141_9896_2_763.

dTDP-N-acetylviosamine biosynthesis
- dTDPglucose => H2O + dTDP-4-oxo-6-deoxy-D-glucose in the cytosol. dTDPglucose 4,6-hydro-lyase (EC 4.2.1.46), encoded by k141_9896_2_763.

dTDP-3-acetamido-3,6-dideoxy-alpha-D-glucose biosynthesis
- dTDPglucose => H2O + dTDP-4-oxo-6-deoxy-D-glucose in the cytosol. dTDPglucose 4,6-hydro-lyase (EC 4.2.1.46), encoded by k141_9896_2_763.
- L-Glutamate + dTDP-3-oxo-6-deoxy-D-glucose <=> 2-Oxoglutarate + dTDP-3-amino-3,6-dideoxy-D-glucose in the cytosol. dTDP-3-amino-3,6-dideoxy-alpha-D-glucopyranose:2-oxoglutarate aminotransferase (EC 2.6.1.89), encoded by k141_11311_1495_401.

dTDP-6-deoxy-alpha-D-allose biosynthesis
- dTDPglucose => H2O + dTDP-4-oxo-6-deoxy-D-glucose in the cytosol. dTDPglucose 4,6-hydro-lyase (EC 4.2.1.46), encoded by k141_9896_2_763.

dTDP-alpha-D-mycaminose biosynthesis
- dTDPglucose => H2O + dTDP-4-oxo-6-deoxy-D-glucose in the cytosol. dTDPglucose 4,6-hydro-lyase (EC 4.2.1.46), encoded by k141_9896_2_763.
- L-Glutamate + dTDP-3-oxo-6-deoxy-D-glucose <=> 2-Oxoglutarate + dTDP-3-amino-3,6-dideoxy-D-glucose in the cytosol. dTDP-3-amino-3,6-dideoxy-alpha-D-glucopyranose:2-oxoglutarate aminotransferase (EC 2.6.1.89), encoded by k141_11311_1495_401.

dTDP-beta-L-4-epi-vancosamine biosynthesis
- dTDPglucose => H2O + dTDP-4-oxo-6-deoxy-D-glucose in the cytosol. dTDPglucose 4,6-hydro-lyase (EC 4.2.1.46), encoded by k141_9896_2_763.

dTDP-beta-L-digitoxose biosynthesis
- dTDPglucose => H2O + dTDP-4-oxo-6-deoxy-D-glucose in the cytosol. dTDPglucose 4,6-hydro-lyase (EC 4.2.1.46), encoded by k141_9896_2_763.

dTDP-D-ravidosamine and dTDP-4-acetyl-D-ravidosamine biosynthesis
- dTDPglucose => H2O + dTDP-4-oxo-6-deoxy-D-glucose in the cytosol. dTDPglucose 4,6-hydro-lyase (EC 4.2.1.46), encoded by k141_9896_2_763.

dTDP-L-daunosamine biosynthesis
- dTDPglucose => H2O + dTDP-4-oxo-6-deoxy-D-glucose in the cytosol. dTDPglucose 4,6-hydro-lyase (EC 4.2.1.46), encoded by k141_9896_2_763.

dTDP-sibirosamine biosynthesis
- dTDPglucose => H2O + dTDP-4-oxo-6-deoxy-D-glucose in the cytosol. dTDPglucose 4,6-hydro-lyase (EC 4.2.1.46), encoded by k141_9896_2_763.

UDP-N-acetylmuramoyl-pentapeptide biosynthesis III (meso-diaminopimelate containing)
- ATP + meso-2,6-Diaminopimelate + UDP-N-acetylmuramoyl-L-alanyl-D-glutamate => H+ + ADP + Phosphate + UDP-N-acetylmuramoyl-L-alanyl-D-gamma-glutamyl-meso-2-6-diaminopimelate in the cytosol. UDP-N-acetylmuramoyl-L-alanyl-D-glutamate:(L)-meso-2,6-diaminoheptanedioate gamma-ligase (ADP-forming) (EC 6.3.2.13), encoded by k141_10894_2_1255.
- ATP + L-Alanine + UDP-MurNAc => H+ + ADP + Phosphate + UDP-N-acetylmuramoyl-L-alanine in the cytosol. UDP-N-acetylmuramate:L-alanine ligase (ADP-forming) (EC 6.3.2.8), encoded by k141_13251_999_4 or k141_2482_1108_2.

spermine biosynthesis
- S-Adenosylmethioninamine + Spermidine <=> H+ + 5-Methylthioadenosine + Spermine in the cytosol. S-adenosylmethioninamine:spermidine 3-aminopropyltransferase (EC 2.5.1.16), encoded by k141_19622_929_84.

galactitol degradation
- ATP + D-Tagatose 6-phosphate => H+ + ADP + D-Tagatose 1,6-biphosphate in the cytosol. ATP:D-tagatose-6-phosphate 1-phosphotransferase (EC 2.7.1.11), encoded by k141_16610_1798_737.

lactose and galactose degradation I
- ATP + D-Tagatose 6-phosphate => H+ + ADP + D-Tagatose 1,6-biphosphate in the cytosol. ATP:D-tagatose-6-phosphate 1-phosphotransferase (EC 2.7.1.11), encoded by k141_16610_1798_737.

fructose degradation
- ATP + D-Tagatose 6-phosphate => H+ + ADP + D-Tagatose 1,6-biphosphate in the cytosol. ATP:D-tagatose-6-phosphate 1-phosphotransferase (EC 2.7.1.11), encoded by k141_16610_1798_737.

N-acetyl-D-galactosamine degradation
- ATP + D-Tagatose 6-phosphate => H+ + ADP + D-Tagatose 1,6-biphosphate in the cytosol. ATP:D-tagatose-6-phosphate 1-phosphotransferase (EC 2.7.1.11), encoded by k141_16610_1798_737.

D-galactosamine and N-acetyl-D-galactosamine degradation
- ATP + D-Tagatose 6-phosphate => H+ + ADP + D-Tagatose 1,6-biphosphate in the cytosol. ATP:D-tagatose-6-phosphate 1-phosphotransferase (EC 2.7.1.11), encoded by k141_16610_1798_737.

L-serine biosynthesis I
- 2-Oxoglutarate + phosphoserine <=> L-Glutamate + 3-Phosphonooxypyruvate in the cytosol. 3-Phosphoserine:2-oxoglutarate aminotransferase (EC 2.6.1.52), encoded by k141_742_607_1677.
- 2-Oxoglutarate + 4-(Phosphonooxy)-threonine <=> L-Glutamate + 2-Oxo-3-hydroxy-4-phosphobutanoate in the cytosol. O-Phospho-4-hydroxy-L-threonine:2-oxoglutarate aminotransferase (EC 2.6.1.52), encoded by k141_742_607_1677.

L-lysine biosynthesis III
- H+ + NADH + (2S,4S)-4-Hydroxy-2,3,4,5-tetrahydrodipicolinate => H2O + NAD + tetrahydrodipicolinate in the cytosol. 2,3,4,5-Tetrahydrodipicolinate:NAD+ oxidoreductase (EC 1.17.1.8, 1.3.1.26), encoded by k141_6102_35_772.
- H+ + NADPH + (2S,4S)-4-Hydroxy-2,3,4,5-tetrahydrodipicolinate => H2O + NADP + tetrahydrodipicolinate in the cytosol. 2,3,4,5-Tetrahydrodipicolinate:NADP+ oxidoreductase (EC 1.17.1.8, 1.3.1.26), encoded by k141_6102_35_772.

L-arginine degradation II (AST pathway)
- 2-Oxoglutarate + N2-Succinyl-L-ornithine <=> L-Glutamate + N-Succinyl-L-glutamate 5-semialdehyde in the cytosol. N2-succinyl-L-ornithine:2-oxoglutarate 5-aminotransferase (EC 2.6.1.81), encoded by k141_22166_719_1882.

thiazole component of thiamine diphosphate biosynthesis II
- H+ + Pyruvate + Glyceraldehyde3-phosphate => CO2 + 1-deoxy-D-xylulose5-phosphate in the cytosol. 1-Deoxy-D-xylulose-5-phosphate pyruvate-lyase (carboxylating) (EC 2.2.1.7, 4.1.3.37), encoded by k141_9828_1_1566.

thiazole component of thiamine diphosphate biosynthesis I
- H+ + Pyruvate + Glyceraldehyde3-phosphate => CO2 + 1-deoxy-D-xylulose5-phosphate in the cytosol. 1-Deoxy-D-xylulose-5-phosphate pyruvate-lyase (carboxylating) (EC 2.2.1.7, 4.1.3.37), encoded by k141_9828_1_1566.

THIAZOLE-SYN-GS1
- H+ + Pyruvate + Glyceraldehyde3-phosphate => CO2 + 1-deoxy-D-xylulose5-phosphate in the cytosol. 1-Deoxy-D-xylulose-5-phosphate pyruvate-lyase (carboxylating) (EC 2.2.1.7, 4.1.3.37), encoded by k141_9828_1_1566.

arsenate detoxification I
- H2O [cytosol] + ATP [cytosol] + Phosphate [extracellular space] => H+ [cytosol] + ADP [cytosol] + 2 Phosphate [cytosol]. phosphate-transporting ATPase (EC 3.6.3.27, 3.A.1.7.-, 7.3.2.1), encoded by k141_11537_777_4.
- H2O [cytosol] + ATP [cytosol] + fe3 [extracellular space] => H+ [cytosol] + ADP [cytosol] + Phosphate [cytosol] + fe3 [cytosol]. ATP phosphohydrolase (ferric-ion-transporting) (EC 3.6.3.30, 7.2.2.e), encoded by k141_3064_1727_633.

PI-ABC-TRANS
- H2O [cytosol] + ATP [cytosol] + Phosphate [extracellular space] => H+ [cytosol] + ADP [cytosol] + 2 Phosphate [cytosol]. phosphate-transporting ATPase (EC 3.6.3.27, 3.A.1.7.-, 7.3.2.1), encoded by k141_11537_777_4.

molybdenum cofactor biosynthesis
- H2O [cytosol] + ATP [cytosol] + Mn2+ [extracellular space] => H+ [cytosol] + ADP [cytosol] + Phosphate [cytosol] + Mn2+ [cytosol]. ABC-type manganese permease complex (EC 3.6.3.35, 3.A.1.15.-, 7.2.2.c), encoded by k141_15769_841_3009.

EXC-STARCH-N27
- H2O [cytosol] + ATP [cytosol] + Maltose [extracellular space] => H+ [cytosol] + ADP [cytosol] + Phosphate [cytosol] + Maltose [cytosol]. Maltose-ABC transport (EC 3.6.3.18, 3.6.3.19, 3.A.1.1.-), encoded by k141_13502_1187_27 or k141_22352_1380_472.

arsenate detoxification III (mycothiol)
- H2O [cytosol] + ATP [cytosol] + fe3 [extracellular space] => H+ [cytosol] + ADP [cytosol] + Phosphate [cytosol] + fe3 [cytosol]. ATP phosphohydrolase (ferric-ion-transporting) (EC 3.6.3.30, 7.2.2.e), encoded by k141_3064_1727_633.

arsenate detoxification II
- H2O [cytosol] + ATP [cytosol] + fe3 [extracellular space] => H+ [cytosol] + ADP [cytosol] + Phosphate [cytosol] + fe3 [cytosol]. ATP phosphohydrolase (ferric-ion-transporting) (EC 3.6.3.30, 7.2.2.e), encoded by k141_3064_1727_633.

roxarsone degradation I
- H2O [cytosol] + ATP [cytosol] + fe3 [extracellular space] => H+ [cytosol] + ADP [cytosol] + Phosphate [cytosol] + fe3 [cytosol]. ATP phosphohydrolase (ferric-ion-transporting) (EC 3.6.3.30, 7.2.2.e), encoded by k141_3064_1727_633.

L-asparagine biosynthesis III (tRNA-dependent)
- ATP + L-Aspartate + tRNA(Asn) => AMP + H+ + PPi + Asp-tRNA(Asn) in the cytosol. L-Aspartate:tRNAAsn ligase (AMP-forming) (EC 6.1.1.23), encoded by k141_4453_2398_1106.
- ATP + L-Aspartate + tRNA(Asp) <=> AMP + H+ + PPi + L-Aspartyl-tRNA(Asp) in the cytosol. L-Aspartate:tRNA(Asp) ligase (AMP-forming) (EC 6.1.1.23), encoded by k141_4453_2398_1106.

queuosine biosynthesis
- Base Q + tRNA guanine <=> H+ + Guanine + tRNA queuine in the cytosol. tRNA-guanine:queuine tRNA-ribosyltransferase (EC 2.4.2.29), encoded by k141_3875_1603_512.

queuosine biosynthesis III (queuosine salvage)
- Base Q + tRNA guanine <=> H+ + Guanine + tRNA queuine in the cytosol. tRNA-guanine:queuine tRNA-ribosyltransferase (EC 2.4.2.29), encoded by k141_3875_1603_512.

trans-lycopene biosynthesis II (oxygenic phototrophs and green sulfur bacteria)
- 7,9,7',9'-Tetra-cis-lycopene <=> Lycopene in the cytosol. 7,9,7',9'-tetracis-lycopene cis-trans-isomerase (EC 5.2.1.13), encoded by k141_21898_6_1331.

succinate fermentation to butanoate
- H+ + NADPH + Succinyl-CoA <=> CoA + NADP + 4-Oxobutanoate in the cytosol. succinate-semialdehyde:NADP+ oxidoreductase (CoA-acylating) (EC 1.2.1.76), encoded by k141_18742_1479_175.

crotonyl-CoA/ethylmalonyl-CoA/hydroxybutyryl-CoA cycle (engineered)
- H+ + NADPH + Succinyl-CoA <=> CoA + NADP + 4-Oxobutanoate in the cytosol. succinate-semialdehyde:NADP+ oxidoreductase (CoA-acylating) (EC 1.2.1.76), encoded by k141_18742_1479_175.

NADP-RED-FD-NADH
- H+ + 2 NADP + NADH + 2 Reducedferredoxins-c0 => 2 NADPH + NAD + 2 Oxidizedferredoxins-c0 in the cytosol. Coupled NADP reduction via ferredoxin and NADH (Nfn) (EC 1.6.1.4), encoded by k141_11546_442_1242.

(1,4)-beta-D-xylan degradation
- 9 H2O + Xylan-b-1-4-e0 => 10 Xylose in the extracellular space. Extracellular xylooligosaccharide degradation (EC 3.2.1.37), encoded by k141_5867_1515_370.